483.52 (emmamglass/PATHGENN): Pyrimidine metabolism
Organism: Neisseria cinerea
43 reactions and 40 genes.
The model file names no subsystems; reactions are grouped by the subsystem or pathway that their identifiers have in BiGG, VMH, KEGG or MetaCyc, so a group may be only a fragment of its pathway.
The model names genes by KEGG entries, such as vpn:A21D_00711. These are probably homologs, not this organism's own genes.

reaction | equation | compartment | EC | gene rule | PMID
5'-Nucleotidase (Dcmp) | dCMP + H2O → Deoxycytidine + Phosphate | cytosol | 3.1.3.-, 3.1.3.5 | vpn:A21D_00711 or ncz:NCTC10294_00969 or pib:BBD41_29180 or bana:BARAN1_0251 or ncz:NCTC10294_01471 | -
2',3'-Cyclic UMP 3'-nucleotidohydrolase | 2',3'-Cyclic UMP + H2O ⇌ 3'-UMP + H+ | cytosol | 3.1.4.16 | vpn:A21D_00711 | -
3'-nucleotidase (3'-UMP) | H2O + 3'-UMP → Phosphate + Uridine | cytosol | 3.1.3.6 | vpn:A21D_00711 | -
Cytidine-5'-Monophosphate Phosphohydrolase | CMP + H2O → Cytidine + Phosphate | cytosol | 3.1.3.5, 3.1.3.91 | vpn:A21D_00711 or ncz:NCTC10294_00969 or pib:BBD41_29180 or bana:BARAN1_0251 or ncz:NCTC10294_01471 | -
2',3'-Cyclic CMP 3'-nucleotidohydrolase | 2',3'-Cyclic CMP + H2O ⇌ 3'-CMP + H+ | cytosol | 3.1.4.16 | vpn:A21D_00711 | -
3'-nucleotidase (3'-cMP) | H2O + 3'-CMP → Phosphate + Cytidine | cytosol | 3.1.3.6 | vpn:A21D_00711 | -
5,6-Dihydrouracil:NAD+ oxidoreductase | Hydrouracil + NAD ⇌ Uracil + NADH + H+ | cytosol | 1.3.1.1 | aar:Acear_0460 or cpor:BED41_04860 | -
UMP diphosphorylase | Uracil + PRPP → PPi + H+ + UMP | cytosol | 2.4.2.9 | ncz:NCTC10294_00420 | -
Rxnqt-4150 | UMP + H2O → Uridine + Phosphate | cytosol | 3.1.3.5 | vpn:A21D_00711 or ncz:NCTC10294_00969 or pib:BBD41_29180 or bana:BARAN1_0251 or ncz:NCTC10294_01471 | -
Ump Kinase | ATP + H+ + UMP ⇌ ADP + UDP | cytosol | 2.7.4.14, 2.7.4.22, 2.7.4.4 | ncz:NCTC10294_00813 or ncz:NCTC10294_01427 | -
5,6-Dihydrothymine:NAD+ oxidoreductase | Dihydrothymine + NAD ⇌ Thymine + NADH + H+ | cytosol | 1.3.1.1 | aar:Acear_0460 or cpor:BED41_04860 | -
5-Methylcytosine aminohydrolase | 5-Methylcytosine + H2O + H+ ⇌ Thymine + NH3 | cytosol | 3.5.4.1 | nma:NMA1129 | -
3-Hydroxypropionate:Nadp+ Oxidoreductase | Hydracrylic acid + NADP ⇌ 3-Oxopropanoate + NADPH + H+ | cytosol | 1.1.1.-, 1.1.1.298 | ncz:NCTC10294_00890 | -
ODCase | Orotidylic acid + H+ → CO2 + UMP | cytosol | 4.1.1.23 | ncz:NCTC10294_00461 | -
CARBPSYN-RXN | H2O + 2 ATP + L-Glutamine + H2CO3 → 2 ADP + Phosphate + L-Glutamate + 2 H+ + Carbamoylphosphate | cytosol | 6.3.5.5 | ncz:NCTC10294_01314 or ncz:NCTC10294_01317 or haxi:HAALTHF_04080n | -
ASPCARBTRANS-RXN | L-Aspartate + Carbamoylphosphate → N-Carbamoyl-L-aspartate + Phosphate + H+ | cytosol | 2.1.3.2 | ncz:NCTC10294_01627 or ncz:NCTC10294_01628 | -
Dihydroorotase | H+ + N-Carbamoyl-L-aspartate ⇌ S-Dihydroorotate + H2O | cytosol | 3.5.2.3 | ncz:NCTC10294_00316 | -
(S)-dihydroorotate:quinone oxidoreductase | Chinone + S-Dihydroorotate ⇌ Orotate + Quinol | cytosol | 1.3.5.2 | ncz:NCTC10294_01733 | -
OPRT | PPi + H+ + Orotidylic acid ⇌ PRPP + Orotate | cytosol | 2.4.2.10 | nmp:NMBB_2138 | -
Cytidylate Kinase | ATP + CMP + H+ ⇌ ADP + CDP | cytosol | 2.7.4.14, 2.7.4.25 | ncz:NCTC10294_00813 | -
2'-Deoxycytidine diphosphate:oxidized-thioredoxin 2'-oxidoreductase | CDP + trdrd ⇌ dCDP + H2O + trdox | cytosol | 1.17.4.1 | ncz:NCTC10294_00804 or ncz:NCTC10294_00805 | -
Cytidylate Kinase | ATP + H+ + dCMP ⇌ ADP + dCDP | cytosol | 2.7.4.14, 2.7.4.25 | ncz:NCTC10294_00813 | -
Dcdp Phosphotransferase | ATP + dCDP ⇌ ADP + dCTP | cytosol | 2.7.4.6 | ncz:NCTC10294_00820 | -
Dctp Deaminase | dCTP + H2O + H+ ⇌ NH3 + dUTP | cytosol | 3.5.4.13 | ncz:NCTC10294_00937 | -
Dutp Pyrophosphatase | dUTP + H2O → PPi + 2 H+ + dUMP | cytosol | 3.6.1.19, 3.6.1.23 | gct:GC56T3_0826 or ncz:NCTC10294_00286 or ncz:NCTC10294_00898 | -
5'-Nucleotidase (Dump) | dUMP + H2O → Deoxyuridine + Phosphate | cytosol | 3.1.3.5 | vpn:A21D_00711 or ncz:NCTC10294_00969 or pib:BBD41_29180 or bana:BARAN1_0251 or ncz:NCTC10294_01471 | -
5,10-Methylenetetrahydrofolate:dUMP C-methyltransferase | 5-10-Methylenetetrahydrofolate + dUMP → Dihydrofolate + dTMP | cytosol | 2.1.1.45 | ncz:NCTC10294_01182 | -
5'-nucleotidase (dTMP) | dTMP + H2O → Thymidine + Phosphate | cytosol | 3.1.3.35, 3.1.3.5 | vpn:A21D_00711 or ncz:NCTC10294_00969 or pib:BBD41_29180 or bana:BARAN1_0251 or ncz:NCTC10294_01471 | -
Thymidylate Kinase | ATP + H+ + dTMP ⇌ dTDP + ADP | cytosol | 2.7.4.12, 2.7.4.13, 2.7.4.9 | ncz:NCTC10294_00301 | -
Dtdp Phosphotransferase | ATP + dTDP ⇌ ADP + TTP | cytosol | 2.7.4.6 | ncz:NCTC10294_00820 | -
ATP:dUMP phosphotransferase | ATP + H+ + dUMP ⇌ ADP + dUDP | cytosol | 2.7.4.4, 2.7.4.9 | ncz:NCTC10294_00301 | -
2'-Deoxyuridine 5'-diphosphate:oxidized-thioredoxin | UDP + trdrd ⇌ dUDP + H2O + trdox | cytosol | 1.17.4.1 | ncz:NCTC10294_00804 or ncz:NCTC10294_00805 | -
Dudp Phosphotransferase | ATP + dUDP ⇌ ADP + dUTP | cytosol | 2.7.4.6 | ncz:NCTC10294_00820 | -
Thioredoxin Reductase (Nadph) | trdox + NADPH + H+ ⇌ trdrd + NADP | cytosol | 1.6.4.5, 1.8.1.9 | sali:L593_11230 or mauu:NCTC10437_03774 or hdl:HALDL1_09755 or git:C6V83_10585 or ipo:Ilyop_2474 or ncz:NCTC10294_00627 | -
ATP:CDP phosphotransferase | ATP + CDP ⇌ ADP + CTP | cytosol | 2.7.4.6 | ncz:NCTC10294_00820 | -
CTP aminohydrolase | H2O + CTP + H+ ⇌ NH3 + UTP | cytosol | 3.5.4.13 | ncz:NCTC10294_00937 | -
CTP synthase | H2O + ATP + L-Glutamine + UTP → ADP + Phosphate + L-Glutamate + CTP + 2 H+ | cytosol | 6.3.4.2 | ncz:NCTC10294_01019 or hhm:BN341_18130 | -
Utp:Ammonia Ligase (Adp-Forming) | ATP + NH3 + UTP → ADP + Phosphate + CTP + 2 H+ | cytosol | 6.3.4.2 | ncz:NCTC10294_01019 or hhm:BN341_18130 | -
ATP:UDP phosphotransferase | ATP + UDP ⇌ ADP + UTP | cytosol | 2.7.4.6 | ncz:NCTC10294_00820 | -
Cytidine-5'-Monophosphate Phosphoribohydrolase | H2O + CMP ⇌ Cytosine + alpha-D-Ribose 5-phosphate | cytosol | 3.2.2.10 | pdag:4362423_00878 | -
Cytosine aminohydrolase | H2O + H+ + Cytosine → NH3 + Uracil | cytosol | 3.5.4.1 | nma:NMA1129 | -
Atp:2'-Deoxy-5-Hydroxymethylcytidine-5'-Diphosphate Phosphotransferase | 2'-Deoxy-5-hydroxymethylcytidine-5'-diphosphate + ATP ⇌ 2'-Deoxy-5-hydroxymethylcytidine-5'-triphosphate + ADP | cytosol | 2.7.4.6 | ncz:NCTC10294_00820 | -
P1,P4-Bis(5'-Uridyl)-Tetraphosphate Uridylohydrolase | UppppU + H2O → UTP + H+ + UMP | cytosol | 3.6.1.17 | ttn:TTX_1445 | -